One subsystem of AGORA2 Staphylococcus aureus M0450, a genome-scale metabolic model of Staphylococcus aureus M0450, version 2.01: 4 reactions and 3 genes.

1. Aminobutyraldehyde Dehydrogenase, EC 1.2.1.-, 1.2.1.19, 1.2.1.3
   4-Aminobutanal + H2O + NAD+ => 4-Aminobutanoate + 2 H+ + NADH  (cytosol)
   Genes: U13_RS13515 or U13_RS14395

2. 4-Aminobutyraldehyde:nad[c]+ oxidoreductase, EC 1.2.1.3
   4-Aminobutanal + H2O + NADP+ <=> 4-Aminobutanoate + 2 H+ + NADPH  (cytosol)
   Genes: U13_RS14395 or U13_RS13515

3. Aspartate 1-Decarboxylase, EC 4.1.1.11, 4.1.1.15
   L-aspartate + H+ => beta-alanine + CO2  (cytosol)
   Genes: 1157030.3.2507.peg

4. Beta-Aminopropion Aldehyde:NAD+ Oxidoreductase
   beta-Aminopropion aldehyde + H2O + NAD+ => beta-alanine + 2 H+ + NADH  (cytosol)
   Genes: U13_RS13515 or U13_RS14395

Subsystem: Beta-alanine metabolism